One subsystem of AGORA2 Bifidobacterium longum longum ATCC 55813, a genome-scale metabolic model of Bifidobacterium longum longum ATCC 55813, version 2.01: 3 reactions and 3 genes.

1. 2-Oxobutanoate formate lyase, EC 2.3.1.54
   2-Oxobutanoate + CoA -> Formate + Propanoyl-CoA  (cytosol)
   Genes: 548480.3.peg.425

2. Phosphate acetyltransferase, EC 2.3.1.8
   phosphate + Propanoyl-CoA -> CoA + Propanoyl phosphate  (cytosol)
   Genes: 548480.3.peg.447

3. Propionate kinase, EC 2.7.2.1
   ADP + Propanoyl phosphate <-> ATP + Propionate  (cytosol)
   Genes: 548480.3.peg.448

Genes: 548480.3.peg.425, 548480.3.peg.448, 548480.3.peg.447

Subsystem: Propanoate metabolism